One subsystem of ST32123_grampos_2022gapclosed (jeremymchacon/comets_protocols), a genome-scale metabolic model of an organism or community that the file does not name: 13 reactions and 23 genes.
The model file names no subsystems; reactions are grouped by the subsystem or pathway that their identifiers have in BiGG, VMH, KEGG or MetaCyc, so a group may be only a fragment of its pathway.

1. Aspartate kinase, EC 2.7.2.4
   L-Aspartate + ATP <-> 4-Phospho-L-aspartate + ADP  (cytosol)
   Genes: ST2782291305

2. Aspartate-semialdehyde dehydrogenase, EC 1.2.1.11
   L-Aspartate 4-semialdehyde + Nicotinamide adenine dinucleotide phosphate + Phosphate <-> 4-Phospho-L-aspartate + H+ + Nicotinamide adenine dinucleotide phosphate - reduced  (cytosol)
   Genes: G_ST2782289662 or ST2782291306

3. L-allo-threonine dehydrogenase, EC 1.1.1.381
   L-Allo-threonine + Nicotinamide adenine dinucleotide phosphate <-> L-2-Amino-3-oxobutanoate + H+ + Nicotinamide adenine dinucleotide phosphate - reduced  (cytosol)
   Genes: ST2782291531

4. Homoserine dehydrogenase (NADPH), EC 1.1.1.3
   L-Homoserine + Nicotinamide adenine dinucleotide phosphate <-> L-Aspartate 4-semialdehyde + H+ + Nicotinamide adenine dinucleotide phosphate - reduced  (cytosol)
   Genes: ST2782292389

5. Dihydrodipicolinate synthase
   L-Aspartate 4-semialdehyde + Pyruvate -> 2,3-Dihydrodipicolinate + H+ + 2 H2O  (cytosol)
   Genes: G_ST2782288009 or ST2782289487 or ST2782292759

6. Dihydrodipicolinate reductase (NADPH), EC 1.3.1.26
   2,3-Dihydrodipicolinate + H+ + Nicotinamide adenine dinucleotide phosphate - reduced -> Nicotinamide adenine dinucleotide phosphate + 2,3,4,5-Tetrahydrodipicolinate  (cytosol)
   Genes: ST2782292754

7. Tetrahydrodipicolinate succinylase, EC 2.3.1.117
   H2O + Succinyl-CoA + 2,3,4,5-Tetrahydrodipicolinate -> Coenzyme A + N-Succinyl-2-L-amino-6-oxoheptanedioate  (cytosol)
   Genes: G_ST2782288784 or ST2782291244

8. Succinyldiaminopimelate transaminase, EC 2.6.1.17
   2-Oxoglutarate + N-Succinyl-LL-2,6-diaminoheptanedioate <-> L-Glutamate + N-Succinyl-2-L-amino-6-oxoheptanedioate  (cytosol)
   Genes: G_ST2782291269 or ST2782292129 or ST2782293944

9. Homoserine kinase, EC 2.7.1.39
   ATP + L-Homoserine -> ADP + H+ + O-Phospho-L-homoserine  (cytosol)
   Genes: ST2782292391

10. Threonine synthase, EC 4.2.3.1
   H2O + O-Phospho-L-homoserine -> Phosphate + L-Threonine  (cytosol)
   Genes: G_ST2782290593 or ST2782292390

11. Succinyl-diaminopimelate desuccinylase, EC 3.5.1.18
   H2O + N-Succinyl-LL-2,6-diaminoheptanedioate -> LL-2,6-Diaminoheptanedioate + Succinate  (cytosol)
   Genes: G_ST2782288515 or ST2782292132 or ST2782293758

12. Diaminopimelate epimerase, EC 5.1.1.7
   LL-2,6-Diaminoheptanedioate <-> Meso-2,6-Diaminoheptanedioate  (cytosol)
   Genes: ST2782292811

13. Diaminopimelate decarboxylase, EC 4.1.1.20
   Meso-2,6-Diaminoheptanedioate + H+ -> CO2 + L-Lysine  (cytosol)
   Genes: G_ST2782290102 or ST2782292388

Genes: G_ST2782289662, ST2782291306, ST2782291305, ST2782291531, G_ST2782290102, ST2782292388, ST2782292811, ST2782292754, G_ST2782288009, ST2782289487, ST2782292759, ST2782292389, ST2782292391, G_ST2782288515, ST2782292132, ST2782293758, G_ST2782291269, ST2782292129, ST2782293944, G_ST2782288784, ST2782291244, G_ST2782290593, ST2782292390

Subsystem: Threonine and Lysine Metabolism